blankName (saracardoso/Metabolic_Models): Carnitine shuttle (cytosolic)
Organism: Homo sapiens
56 reactions and 3 genes.

- CoA + O-acetylcarnitine -> acetyl-CoA + L-carnitine in the cytosol. MAR02591 (EC 2.3.1.21), encoded by CPT1A or CPT1C or CPT1B. PMID 14598172, 2351134, 6361812, 8132483. KEGG R02396; MetaNetX MNXR96926. Closed in the default model.
- butyryl-CoA + L-carnitine -> CoA + O-butanoylcarnitine in the cytosol. MAR00159 (EC 2.3.1.21), encoded by CPT1A or CPT1C or CPT1B. PMID 12133002, 4475632, 5810070. Closed in the default model.
- CoA + malonyl-carnitin <-> L-carnitine + malonyl-CoA in the cytosol. MAR02599 (EC 2.3.1.21), encoded by CPT1A or CPT1C or CPT1B. PMID 1735445, 1988962, 2355017, 6361812, 7892212. KEGG R01923; MetaNetX MNXR105343, MNXR107232.
- CoA + dodecanoylcarnitine <-> lauroyl-CoA + L-carnitine in the cytosol. MAR02602 (EC 2.3.1.21), encoded by CPT1A or CPT1C or CPT1B.
- CoA + tridecanoylcarnitine <-> L-carnitine + tridecanoyl-CoA in the cytosol. MAR02605 (EC 2.3.1.21), encoded by CPT1A or CPT1C or CPT1B.
- (9E)-tetradecenoyl-CoA + L-carnitine <-> CoA + tetradecenoylcarnitine(5) in the cytosol. MAR02611 (EC 2.3.1.21), encoded by CPT1A or CPT1C or CPT1B.
- (7Z)-tetradecenoyl-CoA + L-carnitine <-> CoA + tetradecenoylcarnitine(7) in the cytosol. MAR02614 (EC 2.3.1.21), encoded by CPT1A or CPT1C or CPT1B.
- 5-tetradecenoyl-CoA + L-carnitine <-> CoA + tetradecenoylcarnitine(9) in the cytosol. MAR02620 (EC 2.3.1.21), encoded by CPT1A or CPT1C or CPT1B.
- CoA + pentadecanoylcarnitine <-> L-carnitine + pentadecanoyl-CoA in the cytosol. MAR02623 (EC 2.3.1.21), encoded by CPT1A or CPT1C or CPT1B.
- 7-hexadecenoyl-CoA + L-carnitine <-> CoA + hexadecenoylcarnitine(9) in the cytosol. MAR02633 (EC 2.3.1.21), encoded by CPT1A or CPT1C or CPT1B.
- CoA + palmitoleoyl-carnitine <-> L-carnitine + palmitoleoyl-CoA in the cytosol. MAR02636 (EC 2.3.1.21), encoded by CPT1A or CPT1C or CPT1B. PMID 1735445, 1988962, 2355017, 6361812, 7892212. KEGG R01923; MetaNetX MNXR107232.
- CoA + heptadecanoylcarnitine <-> heptadecanoyl-CoA + L-carnitine in the cytosol. MAR02642 (EC 2.3.1.21), encoded by CPT1A or CPT1C or CPT1B.
- (10Z)-heptadecenoyl-CoA + L-carnitine <-> CoA + heptadecenoylcarnitine(7) in the cytosol. MAR02648 (EC 2.3.1.21), encoded by CPT1A or CPT1C or CPT1B.
- 9-heptadecenoyl-CoA + L-carnitine <-> CoA + heptadecenoylcarnitine(8) in the cytosol. MAR02651 (EC 2.3.1.21), encoded by CPT1A or CPT1C or CPT1B.
- (13Z)-octadecenoyl-CoA + L-carnitine <-> CoA + octadecenoylcarnitine(5) in the cytosol. MAR02657 (EC 2.3.1.21), encoded by CPT1A or CPT1C or CPT1B.
- CoA + octadecenoylcarnitine(7) <-> cis-vaccenoyl-CoA + L-carnitine in the cytosol. MAR02660 (EC 2.3.1.21), encoded by CPT1A or CPT1C or CPT1B.
- CoA + L-oleoylcarnitine <-> L-carnitine + oleoyl-CoA in the cytosol. MAR02663 (EC 2.3.1.21), encoded by CPT1A or CPT1C or CPT1B. PMID 1735445, 1988962, 2355017, 6361812, 7892212.
- (9E)-octadecenoyl-CoA + L-carnitine -> (9E)-octadecenoylcarnitine + CoA in the cytosol. MAR02666 (EC 2.3.1.21), encoded by CPT1A or CPT1C or CPT1B. Closed in the default model.
- (7Z)-octadecenoyl-CoA + L-carnitine <-> CoA + octadecenoylcarnitine(11) in the cytosol. MAR02669 (EC 2.3.1.21), encoded by CPT1A or CPT1C or CPT1B.
- (6Z,9Z)-octadecadienoyl-CoA + L-carnitine -> (6Z,9Z)-octadecadienoylcarnitine + CoA in the cytosol. MAR02672 (EC 2.3.1.21), encoded by CPT1A or CPT1C or CPT1B. Closed in the default model.
- CoA + nonadecanoylcarnitine <-> L-carnitine + nonadecanoyl-CoA in the cytosol. MAR02675 (EC 2.3.1.21), encoded by CPT1A or CPT1C or CPT1B.
- CoA + eicosanoylcarnitine <-> eicosanoyl-CoA + L-carnitine in the cytosol. MAR02678 (EC 2.3.1.21), encoded by CPT1A or CPT1C or CPT1B.
- (13Z)-eicosenoyl-CoA + L-carnitine <-> CoA + eicosenoylcarnitine(7) in the cytosol. MAR02681 (EC 2.3.1.21), encoded by CPT1A or CPT1C or CPT1B.
- (11Z)-eicosenoyl-CoA + L-carnitine <-> CoA + eicosenoylcarnitine(9) in the cytosol. MAR02684 (EC 2.3.1.21), encoded by CPT1A or CPT1C or CPT1B.
- 9-eicosenoyl-CoA + L-carnitine <-> CoA + eicosenoylcarnitine(11) in the cytosol. MAR02687 (EC 2.3.1.21), encoded by CPT1A or CPT1C or CPT1B.
- (8Z,11Z)-eicosadienoyl-CoA + L-carnitine <-> (8Z,11Z)-eicosadienoylcarnitine + CoA in the cytosol. MAR02690 (EC 2.3.1.21), encoded by CPT1A or CPT1C or CPT1B.
- (5Z,8Z,11Z)-eicosatrienoyl-CoA + L-carnitine <-> (5Z,8Z,11Z)-eicosatrienoylcarnitine + CoA in the cytosol. MAR02693 (EC 2.3.1.21), encoded by CPT1A or CPT1C or CPT1B.
- CoA + heneicosanoylcarnitine <-> heneicosanoyl-CoA + L-carnitine in the cytosol. MAR02699 (EC 2.3.1.21), encoded by CPT1A or CPT1C or CPT1B.
- CoA + docosanoylcarnitine <-> docosanoyl-CoA + L-carnitine in the cytosol. MAR02702 (EC 2.3.1.21), encoded by CPT1A or CPT1C or CPT1B.
- (13Z)-docosenoyl-CoA + L-carnitine <-> CoA + docosenoylcarnitine in the cytosol. MAR02705 (EC 2.3.1.21), encoded by CPT1A or CPT1C or CPT1B.
- (11Z)-docosenoyl-CoA + L-carnitine <-> CoA + docosenoylcarnitine(11) in the cytosol. MAR02708 (EC 2.3.1.21), encoded by CPT1A or CPT1C or CPT1B.
- CoA + octadecatrienoylcarnitine <-> L-carnitine + linolenoyl-CoA in the cytosol. MAR02711 (EC 2.3.1.21), encoded by CPT1A or CPT1C or CPT1B.
- (6Z,9Z,12Z,15Z)-octadecatetraenoyl-CoA + L-carnitine -> (6Z,9Z,12Z,15Z)-octadecatetraenoylcarnitine + CoA in the cytosol. MAR02714 (EC 2.3.1.21), encoded by CPT1A or CPT1C or CPT1B. Closed in the default model.
- (8Z,11Z,14Z,17Z)-eicosatetraenoyl-CoA + L-carnitine <-> (8Z,11Z,14Z,17Z)-eicosatetraenoylcarnitine + CoA in the cytosol. MAR02717 (EC 2.3.1.21), encoded by CPT1A or CPT1C or CPT1B.
- (5Z,8Z,11Z,14Z,17Z)-eicosapentaenoyl-CoA + L-carnitine <-> (5Z,8Z,11Z,14Z,17Z)-eicosapentaenoylcarnitine + CoA in the cytosol. MAR02720 (EC 2.3.1.21), encoded by CPT1A or CPT1C or CPT1B.
- (7Z,10Z,13Z,16Z,19Z)-docosapentaenoyl-CoA + L-carnitine <-> (7Z,10Z,13Z,16Z,19Z)-docosapentaenoylcarnitine + CoA in the cytosol. MAR02726 (EC 2.3.1.21), encoded by CPT1A or CPT1C or CPT1B.
- (4Z,7Z,10Z,13Z,16Z,19Z)-docosahexaenoyl-CoA + L-carnitine <-> CoA + docosahexaenoylcarnitine in the cytosol. MAR02730 (EC 2.3.1.21), encoded by CPT1A or CPT1C or CPT1B.
- (11Z,14Z,17Z)-eicosatrienoyl-CoA + L-carnitine <-> (11Z,14Z,17Z)-eicosatrienoylcarnitine + CoA in the cytosol. MAR02733 (EC 2.3.1.21), encoded by CPT1A or CPT1C or CPT1B.
- 13,16,19-docosatrienoyl-CoA + L-carnitine <-> 13,16,19-docosatrienoylcarnitine + CoA in the cytosol. MAR02736 (EC 2.3.1.21), encoded by CPT1A or CPT1C or CPT1B.
- 10,13,16,19-docosatetraenoyl-CoA + L-carnitine <-> 10,13,16,19-docosatetraenoylcarnitine + CoA in the cytosol. MAR02739 (EC 2.3.1.21), encoded by CPT1A or CPT1C or CPT1B.
- CoA + gamma-linolenoylcarnitine <-> gamma-linolenoyl-CoA + L-carnitine in the cytosol. MAR02746 (EC 2.3.1.21), encoded by CPT1A or CPT1C or CPT1B.
- CoA + eicosatrienoylcarnitine <-> dihomo-gamma-linolenoyl-CoA + L-carnitine in the cytosol. MAR02752 (EC 2.3.1.21), encoded by CPT1A or CPT1C or CPT1B.
- arachidonyl-carnitine + CoA <-> arachidonyl-CoA + L-carnitine in the cytosol. MAR02755 (EC 2.3.1.21), encoded by CPT1A or CPT1C or CPT1B. PMID 1735445, 1988962, 2355017, 6361812, 7892212. KEGG R01923; MetaNetX MNXR107232, MNXR96400.
- (7Z,10Z,13Z,16Z)-docosatetraenoyl-CoA + L-carnitine <-> CoA + ocosatetraenoylcarnitine in the cytosol. MAR02759 (EC 2.3.1.21), encoded by CPT1A or CPT1C or CPT1B.
- (4Z,7Z,10Z,13Z,16Z)-docosapentaenoyl-CoA + L-carnitine <-> (4Z,7Z,10Z,13Z,16Z)-docosapentaenoylcarnitine + CoA in the cytosol. MAR02762 (EC 2.3.1.21), encoded by CPT1A or CPT1C or CPT1B.
- (11Z,14Z)-eicosadienoyl-CoA + L-carnitine <-> CoA + eicosadienoylcarnitine in the cytosol. MAR02768 (EC 2.3.1.21), encoded by CPT1A or CPT1C or CPT1B.
- (13Z,16Z)-docosadienoyl-CoA + L-carnitine <-> (13Z,16Z)-docosadienoylcarnitine + CoA + H+ in the cytosol. MAR02771 (EC 2.3.1.21), encoded by CPT1A or CPT1C or CPT1B.
- 10,13,16-docosatrienoyl-CoA + L-carnitine <-> 10,13,16-docosatrienoylcarnitine + CoA in the cytosol. MAR02774 (EC 2.3.1.21), encoded by CPT1A or CPT1C or CPT1B.
- 12,15,18,21-tetracosatetraenoyl-CoA + L-carnitine <-> 12,15,18,21-tetracosatetraenoylcarnitine + CoA in the cytosol. MAR02877 (EC 2.3.1.21), encoded by CPT1A or CPT1C or CPT1B.
- CoA + L-octanoylcarnitine <-> L-carnitine + octanoyl-CoA in the cytosol. MAR03032 (EC 2.3.1.21), encoded by CPT1A or CPT1C or CPT1B. PMID 1735445, 1988962, 2355017, 6361812, 7892212. KEGG R03779.
- 4(R),8-dimethyl-nonanoyl-CoA + L-carnitine <-> 4,8-dimethylnonanoylcarnitine + CoA in the cytosol. MAR03521, no gene assigned. MetaNetX MNXR96377.
- CoA + O-propanoylcarnitine -> L-carnitine + propanoyl-CoA in the cytosol. MAR02594 (EC 2.3.1.21), encoded by CPT1A or CPT1C or CPT1B. PMID 12133002, 4475632, 5810070. Closed in the default model.
- CoA + tetradecanoylcarnitine -> L-carnitine + myristoyl-CoA in the cytosol. MAR02608 (EC 2.3.1.21), encoded by CPT1A or CPT1C or CPT1B. Closed in the default model.
- CoA + L-palmitoylcarnitine -> L-carnitine + palmitoyl-CoA in the cytosol. MAR02626 (EC 2.3.1.21), encoded by CPT1A or CPT1C or CPT1B. PMID 1735445, 1988962, 2355017, 6361812, 7892212, 14517221, 9691089, 11790793, 14711372, 11356169, 9344464. KEGG R01923; MetaNetX MNXR107232, MNXR96384. Closed in the default model.
- CoA + stearoylcarnitine -> L-carnitine + stearoyl-CoA in the cytosol. MAR02654 (EC 2.3.1.21), encoded by CPT1A or CPT1C or CPT1B. Closed in the default model.
- CoA + linoleic-carnitine -> L-carnitine + linoleoyl-CoA in the cytosol. MAR02742 (EC 2.3.1.21), encoded by CPT1A or CPT1C or CPT1B. PMID 1735445, 1988962, 2355017, 6361812, 7892212. KEGG R01923; MetaNetX MNXR107232. Closed in the default model.